One subsystem of iFLAV (SBGlab/iFLAV), a genome-scale metabolic model of Pseudomonas putida KT2440: 153 reactions and 36 genes.
The model file names no subsystems; reactions are grouped by the subsystem or pathway that their identifiers have in BiGG, VMH, KEGG or MetaCyc, so a group may be only a fragment of its pathway.

- 1 3 Diaminopropane [extracellular space] <=> 1 3 Diaminopropane [periplasm]. 1 3 Diaminopropane transport via diffusion extracellular to periplasm, no gene assigned.
- 2 5 diketo D gluconate [extracellular space] <=> 2 5 diketo D gluconate [periplasm]. 2 5 diketo D gluconate transport via diffusion extracellular to periplasm, no gene assigned.
- 2 Dehydro D gluconate [extracellular space] <=> 2 Dehydro D gluconate [periplasm]. ketogluconate transport via diffusion extracellular to periplasm, no gene assigned.
- 3 4 Dihydroxy trans cinnamate [extracellular space] <=> 3 4 Dihydroxy trans cinnamate [periplasm]. DHCINM transport via diffusion extracellular to periplasm, no gene assigned.
- 3 4 Dihydroxy L phenylalanine [extracellular space] <=> 3 4 Dihydroxy L phenylalanine [periplasm]. 3 4 Dihydroxy L phenylalanine transport, no gene assigned.
- 3 Methylbutanoic acid [extracellular space] <=> 3 Methylbutanoic acid [periplasm]. 3 methylbutanoic acid transport via diffusion extracellular to periplasm, no gene assigned.
- 3 4 Dihydroxybenzoate [extracellular space] <=> 3 4 Dihydroxybenzoate [periplasm]. Protocatechuate outher membrane transport, encoded by PP_1382.
- 4_Hydroxybenzoate [extracellular space] <=> 4_Hydroxybenzoate [periplasm]. 4 Hydroxybenzoate transport extracellular, encoded by PP_1383.
- cis 4 Hydroxy D proline [extracellular space] <=> cis 4 Hydroxy D proline [periplasm]. cis 4 hydroxy L proline transport extracellular, no gene assigned.
- trans 4 Hydroxy L proline [extracellular space] <=> trans 4 Hydroxy L proline [periplasm]. trans 4 hydroxy L proline transport extracellular, no gene assigned.
- 5_Aminopentanoate [extracellular space] <=> 5_Aminopentanoate [periplasm]. D amino valeric acid transport via diffusion extracellular to periplasm, no gene assigned.
- 5_Oxoproline [extracellular space] <=> 5_Oxoproline [periplasm]. L oxoproline transport via diffusion extracellular, no gene assigned.
- 6 acetylthiohexanoic acid [extracellular space] => 6 acetylthiohexanoic acid [periplasm]. 6 acetylthiohexanoic acid transport via diffusion extracellular to periplasm, encoded by PP_1689.
- 6_Hydroxynicotinate [extracellular space] <=> 6_Hydroxynicotinate [periplasm]. Nicotinic acid transport, encoded by PP_3939.
- R Acetoin [extracellular space] <=> R Acetoin [periplasm]. acetoin transpor external, no gene assigned.
- Adenosine [extracellular space] <=> Adenosine [periplasm]. adenosine transport via diffusion extracellular to periplasm, encoded by PP_4291 or PP_4293.
- Adenosylcobalamin [extracellular space] + H [periplasm] => Adenosylcobalamin [periplasm] + H [cytosol]. Adenosylcobalimin transport via ton system extermal, encoded by PP_0525 and PP_5306 and PP_5307 and PP_5308.
- silver [extracellular space] <=> silver [periplasm]. copper Ag transport via diffusion extracellular to periplasm, no gene assigned.
- L_alaninylhistidine [extracellular space] <=> L_alaninylhistidine [periplasm]. L Alaninylhistidine transport via diffusion extracellular to periplasm, encoded by PP_0883.
- L_alaninylleucine [extracellular space] <=> L_alaninylleucine [periplasm]. L Alaninylleucine transport via diffusion extracellular to periplasm, encoded by PP_0883.
- L_alaninylthreonine [extracellular space] <=> L_alaninylthreonine [periplasm]. L Alaninylthreonine transport via diffusion extracellular to periplasm, encoded by PP_0883.
- L_alaninyltryptophan [extracellular space] <=> L_alaninyltryptophan [periplasm]. L Alaninyltryptophan transport via diffusion extracellular to periplasm, encoded by PP_0883.
- Ampicillin [extracellular space] <=> Ampicillin [periplasm]. Ampicilin transport extracellular, no gene assigned.
- aerobactin minus Fe3 [periplasm] + H [periplasm] => aerobactin minus Fe3 [extracellular space] + H [cytosol]. aerobactin secretion to extracellular, no gene assigned.
- Aerobactin [extracellular space] + H [periplasm] => Aerobactin [periplasm] + H [cytosol]. aerobactin transport via ton system extracellular, encoded by PP_2193 and PP_5306 and PP_5307 and PP_5308.
- arsenate [extracellular space] <=> arsenate [periplasm]. Arsenate transporter extracellular to periplasm, no gene assigned.
- beta alanyl L alanine [extracellular space] <=> beta alanyl L alanine [periplasm]. beta alanyl L alanine transport via diffusion extracellular to periplasm, encoded by PP_0883.
- beta alanyl beta alanine [extracellular space] <=> beta alanyl beta alanine [periplasm]. beta alanyl beta alanine transport via diffusion extracellular to periplasm, encoded by PP_0883.
- beta alanyl L glycine [extracellular space] <=> beta alanyl L glycine [periplasm]. beta alanyl L glycine transport via diffusion extracellular to periplasm, encoded by PP_0883.
- beta alanyl L leucine [extracellular space] <=> beta alanyl L leucine [periplasm]. L Histidinylglycine transport via diffusion extracellular to periplasm, encoded by PP_0883.
- Biliverdin [extracellular space] <=> Biliverdin [periplasm]. biliverdin transport via diffusion extracellular to periplasm, no gene assigned.
- beta_Alaninamide [extracellular space] <=> beta_Alaninamide [periplasm]. beta Alaninamide transport via diffusion extracellular to periplasm, encoded by PP_0883.
- R R 2 3 Butanediol [extracellular space] <=> R R 2 3 Butanediol [periplasm]. butanediol transporter external, no gene assigned.
- Benzoate [extracellular space] <=> Benzoate [periplasm]. Benzoate transport via diffusion extracellular to periplasm, encoded by PP_3168.
- L_Carnosine [extracellular space] <=> L_Carnosine [periplasm]. L Carnosine transport via diffusion extracellular to periplasm, encoded by PP_0883.
- Catechol [extracellular space] <=> Catechol [periplasm]. catechol transport via diffusion extracellular to periplasm, no gene assigned.
- Cobinamide [extracellular space] + H [periplasm] => Cobinamide [periplasm] + H [cytosol]. Cobinamide transport via ton system extermal, encoded by PP_0525 and PP_5306 and PP_5307 and PP_5308.
- Cob I alamin [extracellular space] + H [periplasm] => Cob I alamin [periplasm] + H [cytosol]. Cob 1 alamin transport via ton system extermal, encoded by PP_0525 and PP_5306 and PP_5307 and PP_5308.
- cellulose n4 repeating units [periplasm] => cellulose n4 repeating units [extracellular space]. Cellulose export system, no gene assigned.
- chorismate [extracellular space] <=> chorismate [periplasm]. Chorismate transport via diffusion extracellular to periplasm, no gene assigned.
- trans_Cinnamate [extracellular space] <=> trans_Cinnamate [periplasm]. Cinnamic acid transport diffusion extra organism, no gene assigned.
- Chloramphenicol [periplasm] + H [periplasm] => Chloramphenicol [extracellular space] + H [cytosol]. Chloramphenicol transport via TolC system, encoded by (PP_1386 and PP_1385 and PP_1384) or (PP_0958 and PP_0959 and PP_0960).
- Coniferol [extracellular space] <=> Coniferol [periplasm]. conyferyl alcohol transport via diffusion extracellular to periplasm, no gene assigned.
- Creatine [extracellular space] <=> Creatine [periplasm]. Creatine transport via diffusion extracellular to periplasm, no gene assigned.
- chromite_CrO2 [extracellular space] <=> chromite_CrO2 [periplasm]. cromite transport via diffusion extracellular to periplasm, no gene assigned.
- chromate_CrO4 [extracellular space] <=> chromate_CrO4 [periplasm]. cromate transport via diffusion extracellular to periplasm, no gene assigned.
- Creatinine [extracellular space] <=> Creatinine [periplasm]. Creatinine transport via diffusion extracellular to periplasm, no gene assigned.
- Cu2 [extracellular space] + H [periplasm] => Cu2 [periplasm] + H [cytosol]. cupper transport via ton system extracellular, encoded by PP_4838 and PP_5306 and PP_5307 and PP_5308.
- Cu [cytosol] + H [extracellular space] => Cu [extracellular space] + H [cytosol]. copper transport out via proton antiport, encoded by PP_5385 and PP_5386 and PP_5387 and PP_5388.
- D_Arginine [extracellular space] <=> D_Arginine [periplasm]. D arginine transport via diffusion extracellular to periplasm, no gene assigned.
- D_Asparagine [extracellular space] <=> D_Asparagine [periplasm]. D asparagine transport via diffusion extracellular to periplasm, no gene assigned.
- Dodecanoate n C120 [extracellular space] => Dodecanoate n C120 [periplasm]. Fatty acid dodecanoate transport via facilitated irreversible diffusion extracellular to periplasm, encoded by PP_1689.
- 1 4 Diguanidinobutane [extracellular space] <=> 1 4 Diguanidinobutane [periplasm]. 1 4 Diguanidinobutane transport via diffusion extracellular to periplasm, no gene assigned.
- D_Leucine [extracellular space] <=> D_Leucine [periplasm]. D leucine transport via diffusion extracellular to periplasm, no gene assigned.
- D_Lysine [extracellular space] <=> D_Lysine [periplasm]. D lysine transport via diffusion extracellular to periplasm, encoded by PP_1206.
- N N Dimethylglycine [extracellular space] <=> N N Dimethylglycine [periplasm]. Dimethylglycine transport via diffusion extracellular to periplasm, no gene assigned.
- Dimethyl_sulfone [extracellular space] <=> Dimethyl_sulfone [periplasm]. dimethyl sulfone transport via diffusion extracellular to periplasm, encoded by PP_0234.
- D_Ornithine [extracellular space] <=> D_Ornithine [periplasm]. D ornithine transport via diffusion extracellular to periplasm, no gene assigned.
- D_Phenylalanine [extracellular space] <=> D_Phenylalanine [periplasm]. D phenylalanine transport via diffusion extracellular to periplasm, no gene assigned.
- D_Proline [extracellular space] <=> D_Proline [periplasm]. D proline transport via diffusion extracellular to periplasm, no gene assigned.
- D_Tyrosine [extracellular space] <=> D_Tyrosine [periplasm]. D tyrosine transport via diffusion extracellular to periplasm, no gene assigned.
- D_Valine [extracellular space] <=> D_Valine [periplasm]. D valine transport via diffusion extracellular to periplasm, no gene assigned.
- L_Ectoine [extracellular space] <=> L_Ectoine [periplasm]. L ectoine transport via diffusion extracellular to periplasm, no gene assigned.
- Fe III dicitrate [extracellular space] + H [periplasm] => Fe III dicitrate [periplasm] + H [cytosol]. ferric dicitrate transport via ton system extracellular, encoded by (PP_4613 and PP_5306 and PP_5307 and PP_5308) or (PP_0867 and PP_5306 and PP_5307 and PP_5308).
- Ferrichrome [extracellular space] + H [periplasm] => Ferrichrome [periplasm] + H [cytosol]. ferrichrome transport via ton system extracellular, encoded by (PP_0350 and PP_5306 and PP_5307 and PP_5308) or (PP_4755 and PP_5306 and PP_5307 and PP_5308).
- Fe_enterobactin [extracellular space] + H [periplasm] => Fe_enterobactin [periplasm] + H [cytosol]. Fe enterobactin transport via ton system extracellular, encoded by PP_2242 and PP_5306 and PP_5307 and PP_5308.
- ferroxamine [extracellular space] + H [periplasm] => ferroxamine [periplasm] + H [cytosol]. ferroxamine transport via ton system extracellular, encoded by PP_0160 and PP_5306 and PP_5307 and PP_5308.
- Ferulate [extracellular space] <=> Ferulate [periplasm]. ferulate transport via diffusion extracellular to periplasm, no gene assigned.
- Gallic_acid [extracellular space] <=> Gallic_acid [periplasm]. Gallate outer membrane porin transport, encoded by PP_2517.
- Glutarate [extracellular space] <=> Glutarate [periplasm]. glutarate transport via diffusion extracellular to periplasm, no gene assigned.
- Glycol [extracellular space] <=> Glycol [periplasm]. Glycol transport difusion, no gene assigned.
- L_glycinylglutamine [extracellular space] <=> L_glycinylglutamine [periplasm]. L Glycinylglutamine transport via diffusion extracellular to periplasm, encoded by PP_0883.
- L_glycinylglutamate [extracellular space] <=> L_glycinylglutamate [periplasm]. L Histidinylglycine transport via diffusion extracellular to periplasm, encoded by PP_0883.
- Glycylglycine [extracellular space] <=> Glycylglycine [periplasm]. L Glycinylglycine transport via diffusion extracellular to periplasm, encoded by PP_0883.
- L_Glycinylmethionine [extracellular space] <=> L_Glycinylmethionine [periplasm]. L Glycinylmethionine transport via diffusion extracellular to periplasm, encoded by PP_0883.
- Glycyl L phenylalanin [extracellular space] <=> Glycyl L phenylalanin [periplasm]. L GlyPhe transport via diffusion extracellular to periplasm, encoded by PP_0883.
- L_glycinylserine [extracellular space] <=> L_glycinylserine [periplasm]. L Glycinylserine transport via diffusion extracellular to periplasm, encoded by PP_0883.
- Guanine [extracellular space] <=> Guanine [periplasm]. Guanine transport via diffusion extracellular to periplasm, encoded by PP_4291 or PP_4293.
- Guanidinoacetate [extracellular space] <=> Guanidinoacetate [periplasm]. Guanidinoacetate transport via diffusion extracellular to periplasm, no gene assigned.
- delta Guanidinovaleric acid [extracellular space] <=> delta Guanidinovaleric acid [periplasm]. Guanidinovaleric acid transport via diffusion extracellular to periplasm, no gene assigned.
- 3 Hydroxy 4 acetylthiobutanoic acid [periplasm] <=> 3 Hydroxy 4 acetylthiobutanoic acid [extracellular space]. S 3 Hydroxyacetylthio acid transport diffusion C40 extracellularperiplasm, no gene assigned.
- L_Homocysteine [extracellular space] <=> L_Homocysteine [periplasm]. Homocysteine transport extracellular, no gene assigned.
- Hexadecanoate n C160 [extracellular space] => Hexadecanoate n C160 [periplasm]. Hexadecanoate transport via facilitated irreversible diffusion extracellular to periplasm, encoded by PP_1689.
- Hexadecenoate n C161 [extracellular space] => Hexadecenoate n C161 [periplasm]. Hexadecenoate transport via facilitated irreversible diffusion extracellular to periplasm, encoded by PP_1689.
- Homogentisate [extracellular space] <=> Homogentisate [periplasm]. Homogentisate transport via diffusion extracellular to periplasm, no gene assigned.
- L_histidinylglycine [extracellular space] <=> L_histidinylglycine [periplasm]. L Histidinylglycine transport via diffusion extracellular to periplasm, encoded by PP_0883.
- L_histidinylhistidine [extracellular space] <=> L_histidinylhistidine [periplasm]. L Histidinylhistidine transport via diffusion extracellular to periplasm, encoded by PP_0883.
- heptanoate [extracellular space] => heptanoate [periplasm]. heptanoate transport via diffusion extracellular to periplasm, encoded by PP_1689.
- Indole 3 acetate [periplasm] <=> Indole 3 acetate [extracellular space]. indole 3 acetate transport exterior, no gene assigned.
- Inosine [extracellular space] <=> Inosine [periplasm]. inosine transport via diffusion extracellular to periplasm, encoded by PP_4291 or PP_4293.
- leucyl_leucine [extracellular space] <=> leucyl_leucine [periplasm]. leucylleucine transport via diffusion extracellular to periplasm, encoded by PP_0883.
- linoleic acid all cis C182 n 6 [extracellular space] => linoleic acid all cis C182 n 6 [periplasm]. Linoleic acid n C182 transport periplasm, encoded by PP_1689.
- 5_Methylcytosine [extracellular space] <=> 5_Methylcytosine [periplasm]. cytosine transport in via diffusion, no gene assigned.
- m_Xylene [extracellular space] <=> m_Xylene [periplasm]. m xylene outer membrane porin transport, no gene assigned.
- N_Carbamoylputrescine [extracellular space] <=> N_Carbamoylputrescine [periplasm]. Carbamoylputrescine transport via diffusion extracellular to periplasm, no gene assigned.
- Nonanoate [extracellular space] => Nonanoate [periplasm]. nonanoate transport via diffusion extracellular to periplasm, encoded by PP_1689.
- 2_Oxoarginine [extracellular space] <=> 2_Oxoarginine [periplasm]. oxo arginine transport via diffusion extracellular to periplasm, no gene assigned.
- octadecanoate n C180 [extracellular space] => octadecanoate n C180 [periplasm]. Octadecanoate transport via facilitated irreversible diffusion extracellular to periplasm, encoded by PP_1689.
- octadecenoate n C181 [extracellular space] => octadecenoate n C181 [periplasm]. Octadecenoate n C181 transport via facilitated irreversible diffusion extracellular to periplasm, encoded by PP_1689.
- Oxalate [extracellular space] <=> Oxalate [periplasm]. OxalateFormate antiporter extracellular to periplasm, no gene assigned.
- o_methyltoluene [extracellular space] <=> o_methyltoluene [periplasm]. o xylene outer membrane porin transport, no gene assigned.
- Pb2 [extracellular space] <=> Pb2 [periplasm]. Lead Pb2 transport via diffusion extracellular to periplasm, no gene assigned.
- Phenylethylalcohol [extracellular space] <=> Phenylethylalcohol [periplasm]. Phenylethanol transport difusion, no gene assigned.
- pentanesulfonate [extracellular space] <=> pentanesulfonate [periplasm]. pentasulfonate transport via diffusion extracellular to periplasm, encoded by PP_0234.
- 10 Phenyldecanoic acid [extracellular space] => 10 Phenyldecanoic acid [periplasm]. 1 Phenyldecanoic acid transport via diffusion extracellular to periplasm, encoded by PP_1689.
- 7 Phenylheptanoic acid [extracellular space] => 7 Phenylheptanoic acid [periplasm]. 7 Phenylheptanoic acid transport via diffusion extracellular to periplasm, encoded by PP_1689.
- 6 Phenylhexanoic acid [extracellular space] => 6 Phenylhexanoic acid [periplasm]. 6 Phenylhexanoic transport via diffusion extracellular to periplasm, encoded by PP_1689.
- 9 Phenylnonanoic acid [extracellular space] => 9 Phenylnonanoic acid [periplasm]. 9 Phenylnonanoic acid transport via diffusion extracellular to periplasm, encoded by PP_1689.
- 8 Phenyloctanoic acid [extracellular space] => 8 Phenyloctanoic acid [periplasm]. 8 Phenyloctanoic acid transport via diffusion extracellular to periplasm, encoded by PP_1689.
- 5 phenylvaleric acid [extracellular space] => 5 phenylvaleric acid [periplasm]. 5 Phenylvaleric acid transport via diffusion extracellular to periplasm, encoded by PP_1689.
- Phenylpyruvate [extracellular space] <=> Phenylpyruvate [periplasm]. Phenyl pyruvate transport ex pp, no gene assigned.
- Pentanoate [extracellular space] <=> Pentanoate [periplasm]. pentanoate transport via diffusion extracellular to periplasm, no gene assigned.
- petroselaidic_acid [extracellular space] => petroselaidic_acid [periplasm]. 6E Octadec 6 enoic acid transport via facilitated irreversible diffusion extracellular to periplasm, encoded by PP_1689.
- p_methyltoluene [extracellular space] <=> p_methyltoluene [periplasm]. p xylene outer membrane porin transport, no gene assigned.
- R 3 hydroxydecanoic acid [periplasm] <=> R 3 hydroxydecanoic acid [extracellular space]. R 3 Hydroxy acid transport diffusion C100 extracellular to periplasm, no gene assigned.
- R 3 Hydroxy 4Z decenic acid [periplasm] <=> R 3 Hydroxy 4Z decenic acid [extracellular space]. R 3 Hydroxy acid transport diffusion C101 extracellular to periplasm, no gene assigned.
- R 3 Hydroxydodecanoic acid [periplasm] <=> R 3 Hydroxydodecanoic acid [extracellular space]. R 3 Hydroxy acid transport diffusion C120 extracellular to periplasm, no gene assigned.
- R 3 Hydroxydodecanoic 6 en acid [periplasm] <=> R 3 Hydroxydodecanoic 6 en acid [extracellular space]. R 3 Hydroxy acid transport diffusion C121d6 extracellular to periplasm, no gene assigned.
- R 3 Hydroxydodecanoic 5 en acid [periplasm] <=> R 3 Hydroxydodecanoic 5 en acid [extracellular space]. R 3 Hydroxy acid transport diffusion C121 extracellularperiplasm, no gene assigned.
- R 3 Hydroxytetradecanoic acid [periplasm] <=> R 3 Hydroxytetradecanoic acid [extracellular space]. R 3 Hydroxy acid transport diffusion C140 extracellularperiplasm, no gene assigned.
- R 3 hydroxy 5Z tetradecenic acid [periplasm] <=> R 3 hydroxy 5Z tetradecenic acid [extracellular space]. R 3 Hydroxy acid transport diffusion C141d5 extracellularperiplasm, no gene assigned.
- R 3 hydroxy cis myristol 7 en [periplasm] <=> R 3 hydroxy cis myristol 7 en [extracellular space]. R 3 Hydroxy acid transport diffusion C141 extracellularperiplasm, no gene assigned.
- R 3 hydroxy 5Z 8Z tetradecedienic acid [periplasm] <=> R 3 hydroxy 5Z 8Z tetradecedienic acid [extracellular space]. R 3 Hydroxy acid transport diffusion C142 extracellularperiplasm, no gene assigned.
- R 3 Hydroxyhexadecanoic acid [periplasm] <=> R 3 Hydroxyhexadecanoic acid [extracellular space]. R 3 Hydroxy acid transport diffusion C160 extracellularperiplasm, no gene assigned.
- R 3 Hydroxybutanoate [periplasm] <=> R 3 Hydroxybutanoate [extracellular space]. R 3 Hydroxy acid transport diffusion C40 extracellular to periplasm, no gene assigned.
- R 3 Hydroxypentanoic acid [periplasm] <=> R 3 Hydroxypentanoic acid [extracellular space]. R 3 Hydroxy acid transport diffusion C50 extracellular to periplasm, no gene assigned.
- R 3 hydroxyhexanoic acid [periplasm] <=> R 3 hydroxyhexanoic acid [extracellular space]. R 3 Hydroxy acid transport diffusion C60 extracellular to periplasm, no gene assigned.
- R 3 hydroxyheptanoic acid [periplasm] <=> R 3 hydroxyheptanoic acid [extracellular space]. R 3 Hydroxy acid transport diffusion C70 extracellular to periplasm, no gene assigned.
- R 3 hydroxyoctanoic acid [periplasm] <=> R 3 hydroxyoctanoic acid [extracellular space]. R 3 Hydroxy acid transport diffusion C80 extracellular to periplasm, no gene assigned.
- R 3 hydroxynonanoic acid [periplasm] <=> R 3 hydroxynonanoic acid [extracellular space]. R 3 Hydroxy acid transport diffusion C90 extracellular to periplasm, no gene assigned.
- R 3 Hydroxy 10 phenyldecanoic acid [periplasm] <=> R 3 Hydroxy 10 phenyldecanoic acid [extracellular space]. R 3 Hydroxyphenyl acid transport diffusion C100 extracellularperiplasm, no gene assigned.
- R 3 Hydroxyphenylbutanoic acid [periplasm] <=> R 3 Hydroxyphenylbutanoic acid [extracellular space]. R 3 Hydroxyphenyl acid transport diffusion C40 extracellularperiplasm, no gene assigned.
- R 3 Hydroxy 5 phenylpentanoic acic [periplasm] <=> R 3 Hydroxy 5 phenylpentanoic acic [extracellular space]. R 3 Hydroxyphenyl acid transport diffusion C50 extracellularperiplasm, no gene assigned.
- R 3 Hydroxy 6 phenylhexanoic acid [periplasm] <=> R 3 Hydroxy 6 phenylhexanoic acid [extracellular space]. R 3 Hydroxyphenyl acid transport diffusion C60 extracellularperiplasm, no gene assigned.
- R 3 Hydroxy 7 phenylheptanoic acid [periplasm] <=> R 3 Hydroxy 7 phenylheptanoic acid [extracellular space]. R 3 Hydroxyphenyl acid transport diffusion C70 extracellularperiplasm, no gene assigned.
- R 3 Hydroxy 8 phenyloctanoic acid [periplasm] <=> R 3 Hydroxy 8 phenyloctanoic acid [extracellular space]. R 3 Hydroxyphenyl acid transport diffusion C80 extracellularperiplasm, no gene assigned.
- R 3 Hydroxy 9 phenylnonanoic acid [periplasm] <=> R 3 Hydroxy 9 phenylnonanoic acid [extracellular space]. R 3 Hydroxyphenyl acid transport diffusion C90 extracellularperiplasm, no gene assigned.
- R 3 Hydroxy 4 acetylthiobutanoic acid [periplasm] <=> R 3 Hydroxy 4 acetylthiobutanoic acid [extracellular space]. R 3 Hydroxyacetylthio acid transport diffusion C40 extracellularperiplasm, no gene assigned.
- R 3 Hydroxy 6acetylthiohexanoic acid [periplasm] <=> R 3 Hydroxy 6acetylthiohexanoic acid [extracellular space]. R 3 Hydroxyacetylthio acid transport diffusion C60 extracellularperiplasm, no gene assigned.
- antimonite_SbO3 [extracellular space] <=> antimonite_SbO3 [periplasm]. antimonite transport via diffusion extracellular to periplasm, no gene assigned.
- H [periplasm] + Siroheme [extracellular space] => H [cytosol] + Siroheme [periplasm]. Siroheme ton dependend transport system extracellular to periplasm, encoded by PP_1006 and PP_5306 and PP_5307 and PP_5308.
- trans 4 Hydroxycinnamate [extracellular space] <=> trans 4 Hydroxycinnamate [periplasm]. T4HCINNM transport via diffusion extracellular to periplasm, no gene assigned.
- 2 4 6 Trinitrotoluene [extracellular space] => 2 4 6 Trinitrotoluene [periplasm]. Trinitrotoluene transport via diffusion extracellular to periplasm irreversible, no gene assigned.
- Toluene [extracellular space] <=> Toluene [periplasm]. toluene outer membrane porin transport, encoded by pWW0_127.
- tetradecanoate n C140 [extracellular space] => tetradecanoate n C140 [periplasm]. Tetradecanoate transport via facilitated irreversible diffusion extracellular to periplasm, encoded by PP_1689.
- tetradecenoate n C141 [extracellular space] => tetradecenoate n C141 [periplasm]. Tetradecenoate transport via facilitated irreversible diffusion extracellular to periplasm, encoded by PP_1689.
- H [periplasm] + tetracycline [periplasm] => H [cytosol] + tetracycline [extracellular space]. Tetracycline transport via TolC system, encoded by (PP_1386 and PP_1385 and PP_1384) or (PP_0958 and PP_0959 and PP_0960).
- Uridine [extracellular space] <=> Uridine [periplasm]. uridine transport via diffusion extracellular to periplasm, encoded by PP_4291 or PP_4293.
- vaccenic_acid [extracellular space] => vaccenic_acid [periplasm]. vacenic acid transport via extracellular to periplasm, encoded by PP_1689.
- Vanillin [extracellular space] <=> Vanillin [periplasm]. Vanillin transport via diffusion extracellular to periplasm, encoded by PP_3739.
- Vanillate [extracellular space] <=> Vanillate [periplasm]. Vanillate transport via diffusion extracellular to periplasm, encoded by PP_3739 or PP_1383.
- Protoheme [periplasm] => Protoheme [extracellular space]. protoheme transport irreversible out via diffusion periplasm to extracellular, no gene assigned.
- H [periplasm] + Protoheme [extracellular space] => H [cytosol] + Protoheme [periplasm]. Heme ton dependend transport system extracellular to periplasm, encoded by PP_1006 and PP_5306 and PP_5307 and PP_5308.

Subsystem: Transport, Outer Membrane